Butanoate metabolism in Homo sapiens
Subsystem of Homo sapiens (draeger-lab/SBTabEditor), a genome-scale metabolic model of Homo sapiens. It holds 3 reactions and 9 genes.

1. Acyl-CoA dehydrogenase (butanoyl-CoA), mitochondrial, EC 1.3.3.6, 1.3.8.1, 1.3.8.7, 1.3.99.-, 1.3.99.3
   Butanoyl-CoA + FAD → Crotonoyl-CoA + FADH2  (mitochondria)
   Genes: ACAD8 or ACADM or ACADSB or ACAD10 or ACADS or ACAD11 or ACAD9

2. 3-hydroxybutyryl-CoA dehydratase, mitochondrial, EC 4.2.1.55
   Crotonoyl-CoA + H2O ⇌ (R)-3-Hydroxybutyryl-CoA  (mitochondria)
   Genes: ECHDC2

3. 3-Hydroxybutanoate:NAD+ oxidoreductase, mitochondria, EC 1.1.1.30
   (R)-3-Hydroxybutanoate + NAD+ ⇌ Acetoacetate + H+ + NADH  (mitochondria)
   Genes: BDH1 or BDH1 or BDH1